Bifidobacterium_longum_NCC2705_SEED_model (yw595/SEED): Isoprenoid Biosynthesis
Organism: Bifidobacterium longum NCC2705
3 reactions and 2 genes.

1. MECDPDH
   NADH + H+ + 2-C-methyl-D-erythritol2-4-cyclodiphosphate => H2O + NAD + 1-Hydroxy-2-methyl-2-butenyl 4-diphosphate  (cytosol)
   Genes: peg.96

2. 1-hydroxy-2-methyl-2-(E)-butenyl 4-diphosphate reductase (ipdp), EC 1.17.1.2
   NADH + H+ + 1-Hydroxy-2-methyl-2-butenyl 4-diphosphate => H2O + NAD + Isopentenyldiphosphate  (cytosol)
   Genes: peg.1292

3. 1-hydroxy-2-methyl-2-(E)-butenyl 4-diphosphate reductase (dmpp), EC 1.17.1.2
   NADH + H+ + 1-Hydroxy-2-methyl-2-butenyl 4-diphosphate => H2O + NAD + DMAPP  (cytosol)
   Genes: peg.1292

Genes: peg.1292, peg.96